Folate biosynthesis in Sneathia amnii SN35
Subsystem of EMBL GEMs Sneathia amnii SN35, a genome-scale metabolic model of Sneathia amnii SN35. It holds 3 reactions.
The model file names no subsystems; reactions are grouped by the subsystem or pathway that their identifiers have in BiGG, VMH, KEGG or MetaCyc, so a group may be only a fragment of its pathway.

1. Dihydroneopterin aldolase (DHNPA_1)
   Dihydroneopterin → Glycolaldehyde + 2 Amino 4 hydroxy 6 hydroxymethyl 7 8 dihydropteridine  (cytosol)

2. Dihydropteroate synthase (DHPS)
   4-Aminobenzoate + 2 Amino 4 hydroxy 6 hydroxymethyl 7 8 dihydropteridine → Dihydropteroate + H2O  (cytosol)

3. PABB, EC 2.6.1.85
   Chorismate + Ammonium → 4-amino-4-deoxychorismate + H2O  (cytosol)